Cardiolipin Biosynthesis CL(i-12:0/a-13:0/16:0/i-22:0) (SMP0350497, PW356286)

Organism: Homo sapiens
Category: Metabolite Pathway / Metabolic

Description:
Cardiolipin (CL) is an important component of the inner mitochondrial membrane where it constitutes about 20% of the total lipid composition. It is essential for the optimal function of numerous enzymes that are involved in mitochondrial energy metabolism (Wikipedia). Cardiolipin biosynthesis occurs mainly in the mitochondria, but there also exists an alternative synthesis route for CDP-diacylglycerol that takes place in the endoplasmic reticulum. This second route may supplement this pathway. All membrane-localized enzymes are coloured dark green in the image. First, dihydroxyacetone phosphate (or glycerone phosphate) from glycolysis is used by the cytosolic enzyme glycerol-3-phosphate dehydrogenase [NAD(+)] to synthesize sn-glycerol 3-phosphate. Second, the mitochondrial outer membrane enzyme glycerol-3-phosphate acyltransferase esterifies an acyl-group to the sn-1 position of sn-glycerol 3-phosphate to form 1-acyl-sn-glycerol 3-phosphate (lysophosphatidic acid or LPA). Third, the enzyme 1-acyl-sn-glycerol-3-phosphate acyltransferase converts LPA into phosphatidic acid (PA or 1,2-diacyl-sn-glycerol 3-phosphate) by esterifying an acyl-group to the sn-2 position of the glycerol backbone. PA is then transferred to the inner mitochondrial membrane to continue cardiolipin synthesis. Fourth, magnesium-dependent phosphatidate cytidylyltransferase catalyzes the conversion of PA into CDP-diacylglycerol. Fifth, CDP-diacylglycerol--glycerol-3-phosphate 3-phosphatidyltransferase synthesizes phosphatidylglycerophosphate (PGP). Sixth, phosphatidylglycerophosphatase and protein-tyrosine phosphatase dephosphorylates PGP to form phosphatidylglycerol (PG). Last, cardiolipin synthase catalyzes the synthesis of cardiolipin by transferring a phosphatidyl group from a second CDP-diacylglycerol to PG. It requires a divalent metal cation cofactor.

Proteins:
Glycerol-3-phosphate dehydrogenase [NAD(+)], cytoplasmic (GPD1, P21695); 1-Acyl-sn-glycerol-3-phosphate acyltransferase epsilon (AGPAT5, Q9NUQ2); Phosphatidate cytidylyltransferase 2 (CDS2, O95674); CDP-diacylglycerol--glycerol-3-phosphate 3-phosphatidyltransferase, mitochondrial (PGS1, Q32NB8); Phosphatidylglycerophosphatase and protein-tyrosine phosphatase 1 (PTPMT1, Q8WUK0); Cardiolipin synthase (CRLS1, Q9UJA2); Glycerol-3-phosphate acyltransferase

Genes in the diagram:
GPAM

Metabolites:
Anteisotridecanoyl-CoA; CDP-DG(i-12:0/a-13:0); Coenzyme A; Cytidine monophosphate; Cytidine triphosphate; Dihydroxyacetone phosphate; Glycerol 3-phosphate; Hydrogen Ion; Isododecanoyl-CoA; LysoPA(i-12:0/0:0); NAD; NADH; PA(i-12:0/a-13:0); PG(16:0/16:0); PGP(i-12:0/a-13:0); Phosphate; Pyrophosphate; Water

Reactions among these elements:
1. Dihydroxyacetone phosphate + NADH => Glycerol 3-phosphate + NAD; enzyme: Glycerol-3-phosphate dehydrogenase [NAD(+)], cytoplasmic (GPD1)
2. Isododecanoyl-CoA + Glycerol 3-phosphate => Coenzyme A + LysoPA(i-12:0/0:0); enzyme: Glycerol-3-phosphate acyltransferase (GPAM)
3. LysoPA(i-12:0/0:0) + Anteisotridecanoyl-CoA => PA(i-12:0/a-13:0) + Coenzyme A; enzyme: 1-Acyl-sn-glycerol-3-phosphate acyltransferase epsilon (AGPAT5)
4. Cytidine triphosphate + PA(i-12:0/a-13:0) => Pyrophosphate + CDP-DG(i-12:0/a-13:0); enzyme: Phosphatidate cytidylyltransferase 2 (CDS2)
5. CDP-DG(i-12:0/a-13:0) + Glycerol 3-phosphate => PGP(i-12:0/a-13:0) + Cytidine monophosphate; enzyme: CDP-diacylglycerol--glycerol-3-phosphate 3-phosphatidyltransferase, mitochondrial (PGS1)

References:
PMID 16678169, PMID 21173190, PMID 22409430, PMID 16460752, PMID 24549054, PMID 7772607, PMID 14702039, PMID 17974005